Nitrogen metabolism in Staphylococcus aureus (strain USA300 / TCH1516)
Subsystem of Path2Models BMID000000140472, a genome-scale metabolic model of Staphylococcus aureus (strain USA300 / TCH1516). It holds 16 reactions and 14 genes.
The model assigns no subsystems; reactions are grouped by the KEGG pathway of their KEGG reaction, so a group may be only a fragment of its pathway. Arrows are two-way because the pipeline did not curate directions.

1. L-Glutamate:ammonia ligase (ADP-forming) (MNXR32767_i), EC 6.3.1.2
   H(+) + L-glutamine zwitterion + ADP + phosphate <-> NH4(+) + ATP + L-glutamate  (intracellular)
   Genes: USA300HOU_1240

2. L-Glutamate:NADP+ oxidoreductase (transaminating) (MNXR31609_i), EC 1.4.1.13
   H(+) + 2-oxoglutarate + L-glutamine zwitterion + NADPH <-> NADP(+) + 2 L-glutamate  (intracellular)
   Genes: USA300HOU_0472 or USA300HOU_0473 or USA300HOU_0917

3. L-glutamate:NAD+ oxidoreductase (transaminating) (MNXR31608_i), EC 1.4.1.14
   H(+) + NADH(2-) + 2-oxoglutarate + L-glutamine zwitterion <-> NAD(+) + 2 L-glutamate  (intracellular)
   Genes: USA300HOU_0472 or USA300HOU_0473 or USA300HOU_0917

4. L-glutamate:NAD+ oxidoreductase (deaminating) (MNXR32818_i), EC 1.4.1.2, 1.4.1.3, 1.4.1.4
   H2O + NAD(+) + L-glutamate <-> H(+) + NADH(2-) + NH4(+) + 2-oxoglutarate  (intracellular)
   Genes: USA300HOU_0917 or USA300HOU_0472 or USA300HOU_0473

5. L-Glutamate:NADP+ oxidoreductase (deaminating) (MNXR33333_i), EC 1.4.1.13, 1.4.1.2, 1.4.1.3, 1.4.1.4
   H2O + NADP(+) + L-glutamate <-> H(+) + NH4(+) + 2-oxoglutarate + NADPH  (intracellular)
   Genes: USA300HOU_0472 or USA300HOU_0473 or USA300HOU_0917

6. NIRBD-RXN.c (MNXR55793_i), EC 1.6.6.-, 1.7.1.4
   5 H(+) + 3 NADH(2-) + nitrite <-> NH4(+) + 2 H2O + 3 NAD(+)  (intracellular)
   Genes: USA300HOU_2381 or USA300HOU_2382

7. nitrite:NAD+ oxidoreductase (MNXR10236_i), EC 1.17.3.2, 1.7.1.1, 1.7.1.2
   H(+) + NADH(2-) + nitrate <-> nitrite + H2O + NAD(+)  (intracellular)
   Genes: USA300HOU_2376 or USA300HOU_2377 or USA300HOU_2378 or USA300HOU_2379

8. nitrite:acceptor oxidoreductase (MNXR56726_i), EC 1.7.99.4
   nitrite + H2O + an oxidized electron acceptor <-> nitrate + AH2  (intracellular)
   Genes: USA300HOU_2376 or USA300HOU_2377 or USA300HOU_2378 or USA300HOU_2379

9. nitrite:ferredoxin oxidoreductase (MNXR7602_i), EC 1.7.7.2
   nitrite + 2 oxidized ferredoxin + H2O <-> 2 reduced ferredoxin + nitrate  (intracellular)
   Genes: USA300HOU_2376 or USA300HOU_2377 or USA300HOU_2378 or USA300HOU_2379

10. Ammonia:ferredoxin oxidoreductase (MNXR56716_i), EC 1.7.7.1
   7 H(+) + nitrite + 6 reduced ferredoxin <-> NH4(+) + 6 oxidized ferredoxin + 2 H2O  (intracellular)
   Genes: USA300HOU_2381 or USA300HOU_2382

11. Nitrite reductase (NAD(P)H) (MNXR55794_i), EC 1.7.1.4
   5 H(+) + nitrite + 3 NADPH <-> NH4(+) + 2 H2O + 3 NADP(+)  (intracellular)
   Genes: USA300HOU_2381 or USA300HOU_2382

12. nitrite:NADP+ oxidoreductase (MNXR6576_i), EC 1.7.1.1, 1.7.1.2, 1.7.1.3
   H(+) + nitrate + NADPH <-> nitrite + H2O + NADP(+)  (intracellular)
   Genes: USA300HOU_2376 or USA300HOU_2377 or USA300HOU_2378 or USA300HOU_2379

13. ethylnitronate:oxygen 2-oxidoreductase (nitrite-forming) (MNXR59104_i), EC 1.13.12.16
   H(+) + nitrite + H2O + flavin mononucleotide + acetaldehyde <-> FMNH2 + nitroethane + dioxygen  (intracellular)
   Genes: USA300HOU_0879

14. ammonia:ferricytochrome-c oxidoreductase (MNXR16264_i), EC 1.7.2.2
   6 H(+) + nitrite + 6 ferrocytochrome c <-> NH4(+) + 2 H2O + 6 ferricytochrome c  (intracellular)
   Genes: USA300HOU_2381 or USA300HOU_2382

15. Carbon-dioxide:ammonia ligase (ADP-forming,carbamate-phosphorylating) (MNXR6370_i), EC 6.3.4.16
   3 H(+) + carbamoyl phosphate(2-) + 2 ADP + phosphate <-> CO(2) + NH4(+) + H2O + 2 ATP  (intracellular)
   Genes: USA300HOU_0066 or USA300HOU_1107 or USA300HOU_2632

16. ATP:carbamate phosphotransferase (MNXR5992_i), EC 2.7.2.2, 6.3.4.16
   ATP + carbamate <-> carbamoyl phosphate(2-) + ADP  (intracellular)
   Genes: USA300HOU_0066 or USA300HOU_1107 or USA300HOU_2632

Genes: USA300HOU_0472, USA300HOU_0473, USA300HOU_0917, USA300HOU_1240, USA300HOU_2376, USA300HOU_2377, USA300HOU_2378, USA300HOU_2379, USA300HOU_0879, USA300HOU_2381, USA300HOU_2382, USA300HOU_0066, USA300HOU_1107, USA300HOU_2632